Pathway: Arginine biosynthesis - Sphingobacterium sp. R2
KEGG pathway sprz00220
Organism: Sphingobacterium sp. R2 (Prokaryotes > Bacteria > Bacteroidota > Sphingobacterium)
The steps and any description are KEGG's general ones. This genome's genes are matched to them by orthology.
Only part of this genome's gene assignments is listed here.
Class: Metabolism > Amino acid metabolism

## Ornithine-ammonia cycle (module M00978, partly present)
(1) Ammonia => L-Glutamine. Reaction R00253.
(2) L-Glutamine => Carbamoyl phosphate. 2 ATP + L-Glutamine + HCO3- + H2O <=> 2 ADP + Orthophosphate + L-Glutamate + Carbamoyl phosphate (R00575, EC 6.3.5.5). Catalysed by carbamoyl-phosphate synthase large subunit: carB (VXM68_08175); carbamoyl-phosphate synthase small subunit: carA (VXM68_19900).
(3) Carbamoyl phosphate => L-Citrulline. Reaction R01398.
(4) L-Citrulline => N-(L-Arginino)succinate. ATP + L-Citrulline + L-Aspartate <=> AMP + Diphosphate + N-(L-Arginino)succinate (R01954, EC 6.3.4.5). Catalysed by argininosuccinate synthase: argG (VXM68_07980).
(5) N-(L-Arginino)succinate => L-Arginine. N-(L-Arginino)succinate <=> Fumarate + L-Arginine (R01086, EC 4.3.2.1). Catalysed by argininosuccinate lyase: argH (VXM68_08070).
(6) L-Arginine => CO2 + Ammonia. Reaction R13308.

## Further reactions
  N-Acetyl-L-glutamate => N-Acetyl-L-glutamate 5-phosphate. ATP + N-Acetyl-L-glutamate <=> ADP + N-Acetyl-L-glutamate 5-phosphate (R02649, EC 2.7.2.8). Catalysed by acetylglutamate kinase: argB (VXM68_07810).
  N-Acetyl-L-glutamate 5-phosphate => N-Acetyl-L-glutamate 5-semialdehyde. N-Acetyl-L-glutamate 5-semialdehyde + Orthophosphate + NADP+ <=> N-Acetyl-L-glutamate 5-phosphate + NADPH + H+ (R03443, EC 1.2.1.38). Catalysed by N-acetyl-gamma-glutamyl-phosphate reductase: argC (VXM68_07985).
  L-Glutamate <=> Ammonia. L-Glutamate + NADP+ + H2O <=> 2-Oxoglutarate + Ammonia + NADPH + H+ (R00248, EC 1.4.1.4). Catalysed by glutamate dehydrogenase (NADP+): gdhA (VXM68_15915).
  L-Glutamine => Ammonia. L-Glutamine + H2O <=> L-Glutamate + Ammonia (R00256, EC 3.5.1.2, 6.3.5.5). Catalysed by glutaminase: glsA (VXM68_16495); carbamoyl-phosphate synthase large subunit: carB; carbamoyl-phosphate synthase small subunit: carA.
  2-Oxoglutarate => L-Glutamate. L-Aspartate + 2-Oxoglutarate <=> Oxaloacetate + L-Glutamate (R00355, EC 2.6.1.1). Catalysed by aspartate aminotransferase: VXM68_00675.
